Pathway: Oxidative phosphorylation - Halomonas sp. BDJS001
KEGG pathway habd00190
Organism: Halomonas sp. BDJS001 (Prokaryotes > Bacteria > other Gammaproteobacteria > Halomonas)
Genes are placed on KEGG's reference pathway by orthology. The organism may not use every step.
Class: Metabolism > Energy metabolism

Reactions
* Succinate + Quinone => Fumarate + Hydroquinone. Quinone + Succinate <=> Hydroquinone + Fumarate (R02164, EC 1.3.5.1). Catalysed by succinate dehydrogenase flavoprotein subunit: sdhA (OM794_06040); succinate dehydrogenase iron-sulfur subunit: OM794_06045; succinate dehydrogenase cytochrome b subunit: sdhC (OM794_06030); succinate dehydrogenase membrane anchor subunit: sdhD (OM794_06035); succinate dehydrogenase flavoprotein subunit: frdA (OM794_19395); succinate dehydrogenase iron-sulfur subunit: OM794_19390.

Other genes on the map
* OM794_13995: NAD(P)/FAD-dependent oxidoreductase [K03885; EC 1.6.5.9]
* OM794_19385: fumarate reductase subunit

Modules complete in this genome
* Cytochrome c oxidase, cbb3-type (M00156)
* Succinate dehydrogenase, prokaryotes (M00149)
* Cytochrome bc1 complex respiratory unit (M00151)
* Cytochrome c oxidase, prokaryotes (M00155)
* Cytochrome o ubiquinol oxidase (M00417)
* F-type ATPase, prokaryotes and chloroplasts (M00157)
